A KEGG organism pathway
Organism: Parasedimentitalea marina (Prokaryotes > Bacteria > Alphaproteobacteria > Parasedimentitalea) (part 2 of 3)
Projected from a reference pathway through KEGG orthologs, so not all of it need apply to this organism.

## Reaction sequence 16 (genes listed for only part of it)
2. Adenylyl sulfate <=> 3'-Phosphoadenylyl sulfate. Reaction R00509. No gene is listed for this step.
3. 3'-Phosphoadenylyl sulfate <=> Sulfite. Thioredoxin + 3'-Phosphoadenylyl sulfate <=> Thioredoxin disulfide + Sulfite + Adenosine 3',5'-bisphosphate (R02021, EC 1.8.4.8). Catalysed by phosphoadenosine phosphosulfate reductase: EBB79_06950.
4. Sulfite <=> Hydrogen sulfide. Hydrogen sulfide + 3 NADP+ + 3 H2O <=> Sulfite + 3 NADPH + 3 H+ (R00858, EC 1.8.1.2). Catalysed by sulfite reductase (NADPH) flavoprotein alpha-component: EBB79_11365; sulfite reductase (NADPH) hemoprotein beta-component: EBB79_06955.

## Reaction sequence 17 (genes listed for only part of it)
1. 3,4-Dihydroxyphenylacetate <=> 2-Hydroxy-5-carboxymethylmuconate semialdehyde. 3,4-Dihydroxyphenylacetate + Oxygen <=> 2-Hydroxy-5-carboxymethylmuconate semialdehyde (R03303, EC 1.13.11.15). Catalysed by 3,4-dihydroxyphenylacetate 2,3-dioxygenase: hpaD (EBB79_00450).
2. 2-Hydroxy-5-carboxymethylmuconate semialdehyde <=> 5-Carboxymethyl-2-hydroxymuconate. 2-Hydroxy-5-carboxymethylmuconate semialdehyde + NAD+ + H2O <=> 5-Carboxymethyl-2-hydroxymuconate + NADH + H+ (R04418, EC 1.1.1.312, 1.2.1.60). Catalysed by 5-carboxymethyl-2-hydroxymuconic-semialdehyde dehydrogenase: hpaE (EBB79_00455); 2-hydroxy-4-carboxymuconate semialdehyde hemiacetal dehydrogenase: EBB79_03565.
3. 5-Carboxymethyl-2-hydroxymuconate <=> 5-Carboxy-2-oxohept-3-enedioate (R04379, EC 5.3.3.10). Catalysed by 5-carboxymethyl-2-hydroxymuconate isomerase: EBB79_00460.
4. 5-Carboxy-2-oxohept-3-enedioate <=> 2-Hydroxyhepta-2,4-dienedioate. Reaction R04380. No gene is listed for this step.
5. 2-Hydroxyhepta-2,4-dienedioate <=> 2-Oxohept-3-enedioate. Reaction R04134. No gene is listed for this step.

## Reaction sequence 18 (genes listed for only part of it)
1. Ectoine <=> N(alpha)-Acetyl-L-2,4-diaminobutyrate. Ectoine + H2O <=> N(alpha)-Acetyl-L-2,4-diaminobutyrate (R09800, EC 3.5.4.44). Catalysed by ectoine hydrolase: EBB79_11115, EBB79_14100.
2. N(alpha)-Acetyl-L-2,4-diaminobutyrate <=> L-2,4-Diaminobutanoate. N(alpha)-Acetyl-L-2,4-diaminobutyrate + H2O <=> L-2,4-Diaminobutanoate + Acetate (R09801, EC 3.5.1.125). Catalysed by N2-acetyl-L-2,4-diaminobutanoate deacetylase: doeB (EBB79_11110).
3. L-2,4-Diaminobutanoate <=> L-Aspartate 4-semialdehyde. L-Glutamate + L-Aspartate 4-semialdehyde <=> 2-Oxoglutarate + L-2,4-Diaminobutanoate (R06977, EC 2.6.1.76). Catalysed by L-2,4-diaminobutyrate transaminase: EBB79_11105.
4. L-Aspartate 4-semialdehyde <=> L-Aspartate. Reaction R09805. No gene is listed for this step.

## Reaction sequence 19 (genes listed for only part of it)
1. S,S-Dimethyl-beta-propiothetin <=> 3-(Methylthio)propanoate. Reaction R10333. No gene is listed for this step.
2. 3-(Methylthio)propanoate <=> 3-(Methylthio)propanoyl-CoA. ATP + 3-(Methylthio)propanoate + CoA <=> AMP + Diphosphate + 3-(Methylthio)propanoyl-CoA (R10820, EC 6.2.1.44). Catalysed by 3-(methylthio)propionyl---CoA ligase: EBB79_07405.
3. 3-(Methylthio)propanoyl-CoA <=> 3-(Methylthio)acryloyl-CoA. 3-(Methylthio)propanoyl-CoA + Acceptor <=> 3-(Methylthio)acryloyl-CoA + Reduced acceptor (R11130, EC 1.3.99.41). Catalysed by 3-(methylsulfanyl)propanoyl-CoA dehydrogenase: EBB79_01950, EBB79_07455, EBB79_18920.
4. 3-(Methylthio)acryloyl-CoA <=> Methanethiol + Acetaldehyde. 3-(Methylthio)acryloyl-CoA + 2 H2O <=> Acetaldehyde + Methanethiol + CoA + CO2 (R10936, EC 4.2.1.155). Catalysed by (methylthio)acryloyl-CoA hydratase: EBB79_18915.

## Further reactions
- Crotonoyl-CoA <=> (S)-3-Hydroxybutanoyl-CoA. (S)-3-Hydroxybutanoyl-CoA <=> Crotonoyl-CoA + H2O (R03026, EC 4.2.1.17). Catalysed by 3-hydroxyacyl-CoA dehydrogenase / enoyl-CoA hydratase / 3-hydroxybutyryl-CoA epimerase: EBB79_07425.
- (S)-3-Hydroxybutanoyl-CoA <=> Acetoacetyl-CoA. (S)-3-Hydroxybutanoyl-CoA + NAD+ <=> Acetoacetyl-CoA + NADH + H+ (R01975, EC 1.1.1.35). Catalysed by 3-hydroxyacyl-CoA dehydrogenase / enoyl-CoA hydratase / 3-hydroxybutyryl-CoA epimerase: EBB79_07425; 3-hydroxyacyl-CoA dehydrogenase: EBB79_02480, EBB79_20270.
- 2-Hydroxymuconate <=> gamma-Oxalocrotonate (R03966, EC 5.3.2.6). Catalysed by 4-oxalocrotonate tautomerase: EBB79_12810.
- 2-Hydroxy-5-methyl-cis,cis-muconate <=> 2-Oxo-5-methyl-cis-muconate (R05389, EC 5.3.2.6). Catalysed by 4-oxalocrotonate tautomerase: EBB79_12810.
- 5-Oxopentanoate <=> Glutarate. 5-Oxopentanoate + NAD+ + H2O <=> Glutarate + NADH + H+ (R02401, EC 1.2.1.20). Catalysed by succinate-semialdehyde dehydrogenase / glutarate-semialdehyde dehydrogenase: EBB79_00625.
- Glutaryl-CoA <=> Crotonoyl-CoA. Glutaryl-CoA + Electron-transferring flavoprotein <=> Crotonoyl-CoA + Reduced electron-transferring flavoprotein + CO2 (R02488, EC 1.3.8.6). Catalysed by glutaryl-CoA dehydrogenase: EBB79_10590.
- L-Lysine <=> D-Lysine (R00460, EC 5.1.1.10). Catalysed by amino-acid racemase: alr (EBB79_23800).
- trans-Cinnamate <=> cis-3-(3-Carboxyethenyl)-3,5-cyclohexadiene-1,2-diol. trans-Cinnamate + Oxygen + NADH + H+ <=> cis-3-(3-Carboxyethenyl)-3,5-cyclohexadiene-1,2-diol + NAD+ (R06783, EC 1.14.12.19). Catalysed by 3-phenylpropionate/trans-cinnamate dioxygenase ferredoxin reductase component: EBB79_18740.
- trans-3-Hydroxycinnamate <=> trans-2,3-Dihydroxycinnamate. trans-3-Hydroxycinnamate + Oxygen + NADH + H+ <=> trans-2,3-Dihydroxycinnamate + H2O + NAD+ (R06787, EC 1.14.13.127). Catalysed by 3-(3-hydroxy-phenyl)propionate hydroxylase: EBB79_00730, EBB79_13180.
- Acetate <=> Acetyl-CoA. ATP + Acetate + CoA <=> AMP + Diphosphate + Acetyl-CoA (R00235, EC 6.2.1.1). Catalysed by acetyl-CoA synthetase: EBB79_06555, acs (EBB79_07825), EBB79_22920.
- Formate + Tetrahydrofolate <=> 10-Formyltetrahydrofolate. Tetrahydrofolate + Formate + ATP <=> ADP + Orthophosphate + 10-Formyltetrahydrofolate (R00943, EC 6.3.4.3). Catalysed by formate--tetrahydrofolate ligase: EBB79_04290.
- 10-Formyltetrahydrofolate <=> 5,10-Methenyltetrahydrofolate. 5,10-Methenyltetrahydrofolate + H2O <=> 10-Formyltetrahydrofolate + H+ (R01655, EC 3.5.4.9). Catalysed by methylenetetrahydrofolate dehydrogenase (NADP+) / methenyltetrahydrofolate cyclohydrolase: folD (EBB79_04300).
- 5,10-Methenyltetrahydrofolate <=> 5,10-Methylenetetrahydrofolate. 5,10-Methylenetetrahydrofolate + NADP+ <=> 5,10-Methenyltetrahydrofolate + NADPH (R01220, EC 1.5.1.5). Catalysed by methylenetetrahydrofolate dehydrogenase (NADP+) / methenyltetrahydrofolate cyclohydrolase: folD.
- 5,10-Methylenetetrahydrofolate <=> 5-Methyltetrahydrofolate. 5-Methyltetrahydrofolate + NAD+ <=> 5,10-Methylenetetrahydrofolate + NADH + H+ (R07168, EC 1.5.1.54). Catalysed by methylenetetrahydrofolate reductase (NADH): EBB79_10710, metF (EBB79_13480).
- Maleic acid <=> Fumarate (R01087, EC 5.2.1.1). Catalysed by maleate isomerase: EBB79_20875.
- (2R)-3-Sulfolactate <=> 3-Sulfopyruvate. (2R)-3-Sulfolactate + NAD+ <=> 3-Sulfopyruvate + NADH + H+ (R07136, EC 1.1.1.37). Catalysed by malate dehydrogenase: mdh.
- 3-Sulfopyruvate <=> Sulfoacetaldehyde. 3-Sulfopyruvate <=> Sulfoacetaldehyde + CO2 (R05774, EC 4.1.1.79). Catalysed by sulfopyruvate decarboxylase subunit alpha: comD (EBB79_14295); sulfopyruvate decarboxylase subunit beta: comE (EBB79_14300).
- D-Galactonate <=> 2-Dehydro-3-deoxy-D-galactonate. D-Galactonate <=> 2-Dehydro-3-deoxy-D-galactonate + H2O (R03033, EC 4.2.1.6). Catalysed by galactonate dehydratase: EBB79_02595.
- L-Aspartate <=> 4-Phospho-L-aspartate. ATP + L-Aspartate <=> ADP + 4-Phospho-L-aspartate (R00480, EC 2.7.2.4). Catalysed by aspartate kinase: EBB79_14930.
- 4-Phospho-L-aspartate <=> L-Aspartate 4-semialdehyde. L-Aspartate 4-semialdehyde + Orthophosphate + NADP+ <=> 4-Phospho-L-aspartate + NADPH + H+ (R02291, EC 1.2.1.11). Catalysed by aspartate-semialdehyde dehydrogenase: EBB79_00415.
- Trimethylamine <=> 2-(Methylthio)ethanesulfonate. Trimethylamine + Coenzyme M <=> 2-(Methylthio)ethanesulfonate + Dimethylamine (R09124, EC 2.1.1.250). Catalysed by trimethylamine---corrinoid protein Co-methyltransferase: EBB79_05660, EBB79_08800, EBB79_09105, EBB79_10020, EBB79_11060, EBB79_23735.
- S,S-Dimethyl-beta-propiothetin <=> Dimethyl sulfide + Acrylic acid (R02574, EC 4.4.1.3). Catalysed by dimethylpropiothetin dethiomethylase: EBB79_15135.
- 3-Oxopropanoate <=> Acetyl-CoA. 3-Oxopropanoate + CoA + NAD+ <=> Acetyl-CoA + CO2 + NADH + H+ (R00705, EC 1.2.1.18, 1.2.1.27). Catalysed by malonate-semialdehyde dehydrogenase (acetylating) / methylmalonate-semialdehyde dehydrogenase: EBB79_15310.
- 3-Oxopropanoate <=> Acetyl-CoA. 3-Oxopropanoate + CoA + NADP+ <=> Acetyl-CoA + CO2 + NADPH + H+ (R00706, EC 1.2.1.18). Catalysed by malonate-semialdehyde dehydrogenase (acetylating) / methylmalonate-semialdehyde dehydrogenase: EBB79_15310.
- Oxaloacetate <=> Phosphoenolpyruvate. ATP + Oxaloacetate <=> ADP + Phosphoenolpyruvate + CO2 (R00341, EC 4.1.1.49). Catalysed by phosphoenolpyruvate carboxykinase (ATP): EBB79_01130.
- 2-Oxo-2,3-dihydrofuran-5-acetate <=> 3-Oxoadipate. 2-Oxo-2,3-dihydrofuran-5-acetate + H2O <=> 3-Oxoadipate (R02991, EC 3.1.1.24). Catalysed by 3-oxoadipate enol-lactonase: pcaD (EBB79_02615), EBB79_21265.
- Thiosulfate <=> Sulfate. Thiosulfate + 5 H2O + 8 Ferricytochrome c <=> 2 Sulfate + 8 Ferrocytochrome c + 10 H+ (R10151). Catalysed by L-cysteine S-thiosulfotransferase: soxA (EBB79_03310); L-cysteine S-thiosulfotransferase: soxX (EBB79_03295); S-sulfosulfanyl-L-cysteine sulfohydrolase: soxB (EBB79_03315); sulfane dehydrogenase subunit SoxC: soxC (EBB79_03320); sulfur-oxidizing protein SoxY: soxY (EBB79_03300); sulfur-oxidizing protein SoxZ: soxZ (EBB79_03305); S-disulfanyl-L-cysteine oxidoreductase SoxD: EBB79_03325.
- (Z)-But-2-ene-1,2,3-tricarboxylate <=> (2S,3R)-3-Hydroxybutane-1,2,3-tricarboxylate. (2S,3R)-3-Hydroxybutane-1,2,3-tricarboxylate <=> (Z)-But-2-ene-1,2,3-tricarboxylate + H2O (R04425, EC 4.2.1.99). Catalysed by aconitate hydratase A / 2-methylisocitrate dehydratase: acnA.
- Acetaldehyde <=> Acetate. Acetaldehyde + NAD+ + H2O <=> Acetate + NADH + H+ (R00710, EC 1.2.1.3). Catalysed by aldehyde dehydrogenase (NAD+): EBB79_00065, EBB79_11210, EBB79_19250, EBB79_19385.
- Acetate <=> Acetyl-CoA. ATP + Acetate + CoA <=> ADP + Acetyl-CoA + Orthophosphate (R00229, EC 6.2.1.13). Catalysed by acetate---CoA ligase (ADP-forming): EBB79_22615.
- Glycolate <=> Glyoxylate. Glycolate + NADP+ <=> Glyoxylate + NADPH + H+ (R00465, EC 1.1.1.79). Catalysed by glyoxylate/hydroxypyruvate reductase: EBB79_17690.
- Glycolate <=> Glyoxylate. Glycolate + Oxygen <=> Glyoxylate + Hydrogen peroxide (R00475, EC 1.1.3.15). Catalysed by glycolate dehydrogenase FAD-linked subunit: EBB79_00585; glycolate dehydrogenase FAD-binding subunit: EBB79_00590; glycolate dehydrogenase iron-sulfur subunit: EBB79_00595.
- Glycolate <=> Glyoxylate. Glycolate + Acceptor <=> Glyoxylate + Reduced acceptor (R00476, EC 1.1.99.14). Catalysed by glycolate dehydrogenase FAD-linked subunit: EBB79_00585; glycolate dehydrogenase FAD-binding subunit: EBB79_00590; glycolate dehydrogenase iron-sulfur subunit: EBB79_00595.
- Glycolate <=> Glyoxylate. Glycolate + NAD+ <=> Glyoxylate + NADH + H+ (R00717, EC 1.1.1.26). Catalysed by glyoxylate reductase: EBB79_17420.
- Fumarate + Acetoacetate <=> 4-Fumarylacetoacetate. Acetoacetate + Fumarate <=> 4-Fumarylacetoacetate + H2O (R01364, EC 3.7.1.2). Catalysed by fumarylacetoacetase: fahA (EBB79_00745).
- (S)-Malate <=> Glyoxylate. (S)-Malate + CoA <=> Acetyl-CoA + H2O + Glyoxylate (R00472, EC 2.3.3.9). Catalysed by malate synthase: EBB79_06370.
- Pyruvate <=> Phosphoenolpyruvate. ATP + Pyruvate <=> ADP + Phosphoenolpyruvate (R00200, EC 2.7.1.40). Catalysed by pyruvate kinase: pyk (EBB79_18400).
- Phosphonoacetaldehyde <=> Phosphonoacetate. Phosphonoacetaldehyde + NAD+ + H2O <=> Phosphonoacetate + NADH + H+ (R04251, EC 1.2.1.-). Catalysed by phosphonoacetaldehyde dehydrogenase: phnY (EBB79_05350).
- Phosphonoacetate <=> Acetate. Phosphonoacetate + H2O <=> Acetate + Orthophosphate (R00318, EC 3.11.1.2). Catalysed by phosphonoacetate hydrolase: phnA (EBB79_05345).
- Pyruvate <=> Acetyl-CoA. Pyruvate + CoA + NAD+ <=> Acetyl-CoA + CO2 + NADH + H+ (R00209, EC 1.2.1.104). Catalysed by pyruvate dehydrogenase E1 component subunit alpha: pdhA (EBB79_12120); pyruvate dehydrogenase E1 component subunit beta: EBB79_12125; pyruvate dehydrogenase E1 component: EBB79_11825; dihydrolipoyl dehydrogenase: lpdA (EBB79_02185), lpdA (EBB79_12040), lpdA (EBB79_23925); pyruvate dehydrogenase E2 component (dihydrolipoyllysine-residue acetyltransferase): EBB79_12130.
- Pyruvate + Succinate semialdehyde <=> 2,4-Dihydroxyhept-2-enedioate. Succinate semialdehyde + Pyruvate <=> 2,4-Dihydroxyhept-2-enedioate (R01647, EC 4.1.2.52). Catalysed by 4-hydroxy-2-oxoheptanedioate aldolase: EBB79_00430, EBB79_14345, EBB79_16505.
- Succinate semialdehyde <=> Succinate. Succinate semialdehyde + NAD+ + H2O <=> Succinate + NADH + H+ (R00713, EC 1.2.1.16). Catalysed by succinate-semialdehyde dehydrogenase / glutarate-semialdehyde dehydrogenase: EBB79_00625.
- Succinate semialdehyde <=> Succinate. Succinate semialdehyde + NADP+ + H2O <=> Succinate + NADPH + H+ (R00714, EC 1.2.1.16, 1.2.1.79). Catalysed by succinate-semialdehyde dehydrogenase / glutarate-semialdehyde dehydrogenase: EBB79_00625.
- (S)-3-Hydroxybutanoyl-CoA <=> Acetoacetyl-CoA. (S)-3-Hydroxybutanoyl-CoA + NADP+ <=> Acetoacetyl-CoA + NADPH + H+ (R01976, EC 1.1.1.157). Catalysed by 3-hydroxybutyryl-CoA dehydrogenase: EBB79_01170.
- L-Glutamate <=> L-Glutamine. 2 L-Glutamate + NADP+ <=> L-Glutamine + 2-Oxoglutarate + NADPH + H+ (R00114, EC 1.4.1.13). Catalysed by glutamate synthase (NADPH) large chain: EBB79_20200; glutamate synthase (NADPH) small chain: EBB79_20210.
- L-Glutamate <=> 2-Oxoglutarate. L-Glutamate + NAD+ + H2O <=> 2-Oxoglutarate + Ammonia + NADH + H+ (R00243, EC 1.4.1.3). Catalysed by glutamate dehydrogenase (NAD(P)+): EBB79_14755.
- 2-Oxoglutarate <=> Succinyl-CoA. 2-Oxoglutarate + CoA + NAD+ <=> Succinyl-CoA + CO2 + NADH + H+ (R08549, EC 1.2.1.105). Catalysed by 2-oxoglutarate dehydrogenase E1 component: EBB79_02205; dihydrolipoyl dehydrogenase: lpdA; 2-oxoglutarate dehydrogenase E2 component (dihydrolipoamide succinyltransferase): odhB (EBB79_02200).
- 4-Aminobutanoate <=> Succinate semialdehyde. 4-Aminobutanoate + Pyruvate <=> Succinate semialdehyde + L-Alanine (R10178, EC 2.6.1.96). Catalysed by 4-aminobutyrate---pyruvate transaminase: EBB79_06050.
- L-Glutamate <=> L-Glutamyl-tRNA(Glu). tRNA(Glu) + L-Glutamate + ATP <=> L-Glutamyl-tRNA(Glu) + Diphosphate + AMP (R05578, EC 6.1.1.17). Catalysed by glutamyl-tRNA synthetase: EBB79_09830, EBB79_17600.
- 5-Aminolevulinate <=> Porphobilinogen. 2 5-Aminolevulinate <=> Porphobilinogen + 2 H2O (R00036, EC 4.2.1.24). Catalysed by porphobilinogen synthase: hemB (EBB79_10140).
- Porphobilinogen <=> Hydroxymethylbilane. 4 Porphobilinogen + H2O <=> Hydroxymethylbilane + 4 Ammonia (R00084, EC 2.5.1.61). Catalysed by hydroxymethylbilane synthase: EBB79_18075.
- Hydroxymethylbilane <=> Uroporphyrinogen III. Hydroxymethylbilane <=> Uroporphyrinogen III + H2O (R03165, EC 4.2.1.75). Catalysed by uroporphyrinogen-III synthase: EBB79_20855.
- Uroporphyrinogen III <=> Precorrin 2. 2 S-Adenosyl-L-methionine + Uroporphyrinogen III <=> 2 S-Adenosyl-L-homocysteine + Precorrin 2 (R03194, EC 2.1.1.107). Catalysed by uroporphyrin-III C-methyltransferase: cobA (EBB79_05390), cobA (EBB79_06965).
- 3-Phospho-D-glycerate <=> 3-Phosphonooxypyruvate. 3-Phospho-D-glycerate + NAD+ <=> 3-Phosphonooxypyruvate + NADH + H+ (R01513, EC 1.1.1.95). Catalysed by D-3-phosphoglycerate dehydrogenase / 2-oxoglutarate reductase: EBB79_16495, EBB79_21505.
- D-Ribose 5-phosphate <=> 5-Phospho-alpha-D-ribose 1-diphosphate. ATP + D-Ribose 5-phosphate <=> AMP + 5-Phospho-alpha-D-ribose 1-diphosphate (R01049, EC 2.7.6.1). Catalysed by ribose-phosphate pyrophosphokinase: EBB79_16255.
- D-Lysine <=> 6-Amino-2-oxohexanoate. D-Lysine + 2-Oxo acid <=> 6-Amino-2-oxohexanoate + D-Amino acid (R02851, EC 2.6.1.21). Catalysed by D-alanine transaminase: EBB79_18435.
- L-Serine <=> O-Acetyl-L-serine. L-Serine + Acetyl-CoA <=> O-Acetyl-L-serine + CoA (R00586, EC 2.3.1.30). Catalysed by serine O-acetyltransferase: EBB79_11215, cysE (EBB79_12140).
- Hydrogen sulfide + O-Acetyl-L-serine <=> Acetate + L-Cysteine. O-Acetyl-L-serine + Hydrogen sulfide <=> L-Cysteine + Acetate (R00897, EC 2.5.1.47). Catalysed by cysteine synthase: EBB79_11565, EBB79_12135.
- L-Serine <=> 5,10-Methylenetetrahydromethanopterin. L-Serine + 5,6,7,8-Tetrahydromethanopterin <=> 5,10-Methylenetetrahydromethanopterin + Glycine + H2O (R09099, EC 2.1.2.1). Catalysed by glycine hydroxymethyltransferase: EBB79_13365.
- 2-Phospho-D-glycerate <=> 3-Phospho-D-glycerate (R01518, EC 5.4.2.12). Catalysed by 2,3-bisphosphoglycerate-independent phosphoglycerate mutase: EBB79_00260.
- alpha-D-Glucose 6-phosphate <=> beta-D-Fructose 6-phosphate (R02740, EC 5.3.1.9). Catalysed by glucose-6-phosphate isomerase: EBB79_03685.
- Homogentisate <=> 4-Maleylacetoacetate. Homogentisate + Oxygen <=> 4-Maleylacetoacetate (R02519, EC 1.13.11.5). Catalysed by homogentisate 1,2-dioxygenase: EBB79_00755.
- 4-Maleylacetoacetate <=> 4-Fumarylacetoacetate (R03181, EC 5.2.1.2). Catalysed by maleylacetoacetate isomerase: maiA (EBB79_00715).
- 3-Fumarylpyruvate <=> Fumarate + Pyruvate. 3-Fumarylpyruvate + H2O <=> Fumarate + Pyruvate (R01085, EC 3.7.1.20). Catalysed by fumarylpyruvate hydrolase: EBB79_21210.
- 4-Hydroxybenzoate <=> Phenol. 4-Hydroxybenzoate <=> Phenol + CO2 (R01238, EC 4.1.1.61). Catalysed by flavin prenyltransferase: EBB79_05850.
- 3,4-Dihydroxybenzoate <=> 4-Carboxy-2-hydroxymuconate semialdehyde. 3,4-Dihydroxybenzoate + Oxygen <=> 4-Carboxy-2-hydroxymuconate semialdehyde (R01632, EC 1.13.11.8). Catalysed by protocatechuate 4,5-dioxygenase, alpha chain: EBB79_03595; protocatechuate 4,5-dioxygenase, beta chain: EBB79_03600, EBB79_22515.
- Formate <=> CO2. Formate + NAD+ <=> H+ + CO2 + NADH (R00519, EC 1.17.1.9). Catalysed by formate dehydrogenase major subunit: EBB79_03820, EBB79_17215; formate dehydrogenase iron-sulfur subunit: EBB79_03825; formate dehydrogenase subunit gamma: EBB79_03830; formate dehydrogenase beta subunit: EBB79_17220.
- 4-Hydroxybenzoate <=> 3,4-Dihydroxybenzoate. 4-Hydroxybenzoate + Oxygen + NADPH + H+ <=> 3,4-Dihydroxybenzoate + NADP+ + H2O (R01298, EC 1.14.13.2). Catalysed by p-hydroxybenzoate 3-monooxygenase: pobA (EBB79_03555).
- 4-Hydroxybenzoate <=> 4-Hydroxybenzoyl-CoA. ATP + 4-Hydroxybenzoate + CoA <=> AMP + Diphosphate + 4-Hydroxybenzoyl-CoA (R01300, EC 6.2.1.27). Catalysed by 4-hydroxybenzoate-CoA ligase: EBB79_19940.
- Benzoyl-CoA <=> 2,3-Epoxy-2,3-dihydrobenzoyl-CoA. Benzoyl-CoA + NADPH + H+ + Oxygen <=> 2,3-Epoxy-2,3-dihydrobenzoyl-CoA + NADP+ + H2O (R09555, EC 1.14.13.208). Catalysed by benzoyl-CoA 2,3-epoxidase subunit A: boxA (EBB79_19920); benzoyl-CoA 2,3-epoxidase subunit B: boxB (EBB79_19925).
- 4-Hydroxybenzoate <=> 4-Hydroxybenzoyl-CoA. 4-Hydroxybenzoyl-CoA + H2O <=> 4-Hydroxybenzoate + CoA (R01301, EC 3.1.2.23). Catalysed by 4-hydroxybenzoyl-CoA thioesterase: EBB79_19915.
- Benzoate <=> Benzoyl-CoA. ATP + Benzoate + CoA <=> AMP + Diphosphate + Benzoyl-CoA (R01422, EC 6.2.1.25). Catalysed by 4-hydroxybenzoate-CoA ligase: EBB79_19940.
- 6-Hydroxynicotinate <=> 6-Oxo-1,4,5,6-tetrahydronicotinate. 6-Hydroxynicotinate + Reduced ferredoxin <=> 6-Oxo-1,4,5,6-tetrahydronicotinate + Oxidized ferredoxin (R03164, EC 1.3.7.1). Catalysed by 6-hydroxynicotinate reductase: EBB79_04790.
- 6-Oxo-1,4,5,6-tetrahydronicotinate <=> 2-Formylglutarate. 6-Oxo-1,4,5,6-tetrahydronicotinate + 2 H2O <=> 2-Formylglutarate + Ammonia (R07984, EC 3.5.2.18). Catalysed by enamidase: EBB79_04765.
- S-(Hydroxymethyl)glutathione <=> S-Formylglutathione. S-(Hydroxymethyl)glutathione + NAD+ <=> S-Formylglutathione + NADH + H+ (R06983, EC 1.1.1.284). Catalysed by S-(hydroxymethyl)glutathione dehydrogenase / alcohol dehydrogenase: EBB79_02600, EBB79_16815.
- S-Formylglutathione <=> Formate. S-Formylglutathione + H2O <=> Formate + Glutathione (R00527, EC 3.1.2.12). Catalysed by S-formylglutathione hydrolase: fghA (EBB79_00350).
- Methylamine <=> N-Methyl-L-glutamate. Methylamine + L-Glutamate <=> Ammonia + N-Methyl-L-glutamate (R01586, EC 2.1.1.21). Catalysed by methylamine---glutamate N-methyltransferase subunit A: EBB79_24090; methylamine---glutamate N-methyltransferase subunit C: EBB79_13000.
- N-Methyl-L-glutamate <=> Formaldehyde. N-Methyl-L-glutamate + Acceptor + H2O <=> L-Glutamate + Formaldehyde + Reduced acceptor (R00609, EC 1.5.99.5). Catalysed by methylglutamate dehydrogenase subunit A: EBB79_14745, EBB79_23635, EBB79_23725; methylglutamate dehydrogenase subunit B: EBB79_14740, EBB79_22410, EBB79_23410, EBB79_23640, EBB79_23720, EBB79_24035; methylglutamate dehydrogenase subunit C: EBB79_14735, EBB79_22415, EBB79_23645, EBB79_23715; methylglutamate dehydrogenase subunit D: EBB79_14730, EBB79_22420, EBB79_23420, EBB79_23650, EBB79_23710, EBB79_24045.
- 2-Dehydro-3-deoxy-D-gluconate <=> (4S)-4,6-Dihydroxy-2,5-dioxohexanoate. 2-Dehydro-3-deoxy-D-gluconate + NAD+ <=> (4S)-4,6-Dihydroxy-2,5-dioxohexanoate + NADH + H+ (R01542, EC 1.1.1.127). Catalysed by 2-dehydro-3-deoxy-D-gluconate 5-dehydrogenase: kduD (EBB79_01780).
- L-Aspartate 4-semialdehyde <=> (2S,4S)-4-Hydroxy-2,3,4,5-tetrahydrodipicolinate. L-Aspartate 4-semialdehyde + Pyruvate <=> (2S,4S)-4-Hydroxy-2,3,4,5-tetrahydrodipicolinate + H2O (R10147, EC 4.3.3.7). Catalysed by 4-hydroxy-tetrahydrodipicolinate synthase: EBB79_18585, EBB79_21320.
- 5-Hydroxyectoine <=> (2S,3S)-2-Acetamido-3-hydroxy-4-aminobutyrate. 5-Hydroxyectoine + H2O <=> (2S,3S)-2-Acetamido-3-hydroxy-4-aminobutyrate (R13638, EC 3.5.4.44). Catalysed by ectoine hydrolase: EBB79_11115, EBB79_14100.
- (2S,3S)-2-Acetamido-3-hydroxy-4-aminobutyrate <=> 4-Amino-L-allothreonine. (2S,3S)-2-Acetamido-3-hydroxy-4-aminobutyrate + H2O <=> 4-Amino-L-allothreonine + Acetate (R13639, EC 3.5.1.125). Catalysed by N2-acetyl-L-2,4-diaminobutanoate deacetylase: doeB.
- 2-Hydroxy-5-carboxymethylmuconate semialdehyde <=> 5-Carboxymethyl-2-hydroxymuconate. 2-Hydroxy-5-carboxymethylmuconate semialdehyde + NADP+ + H2O <=> 5-Carboxymethyl-2-hydroxymuconate + NADPH + H+ (R04419, EC 1.1.1.312). Catalysed by 2-hydroxy-4-carboxymuconate semialdehyde hemiacetal dehydrogenase: EBB79_03565.
- 2-Oxohept-3-enedioate <=> 2,4-Dihydroxyhept-2-enedioate. 2-Oxohept-3-enedioate + H2O <=> 2,4-Dihydroxyhept-2-enedioate (R04132, EC 4.2.1.-). Catalysed by 2-oxo-hept-3-ene-1,7-dioate hydratase: hpaH (EBB79_00435).
- Pimeloyl-CoA <=> 6-Carboxyhex-2-enoyl-CoA. Pimeloyl-CoA + NAD+ <=> 6-Carboxyhex-2-enoyl-CoA + NADH + H+ (R05311, EC 1.3.1.62). Catalysed by pimeloyl-CoA dehydrogenase large subunit: EBB79_20260; pimeloyl-CoA dehydrogenase small subunit: EBB79_20255.
- 3-Hydroxypimeloyl-CoA <=> 3-Oxopimeloyl-CoA. 3-Hydroxypimeloyl-CoA + NAD+ <=> 3-Oxopimeloyl-CoA + NADH + H+ (R05305, EC 1.1.1.35). Catalysed by 3-hydroxyacyl-CoA dehydrogenase / enoyl-CoA hydratase / 3-hydroxybutyryl-CoA epimerase: EBB79_07425; 3-hydroxyacyl-CoA dehydrogenase: EBB79_02480, EBB79_20270.
- 3-Oxopimeloyl-CoA <=> Glutaryl-CoA. 3-Oxopimeloyl-CoA + CoA <=> Glutaryl-CoA + Acetyl-CoA (R05586, EC 2.3.1.16). Catalysed by acetyl-CoA acyltransferase: EBB79_20265.
- Dimethylamine <=> Methylamine. Dimethylamine + H2O + Electron-transferring flavoprotein <=> Methylamine + Formaldehyde + Reduced electron-transferring flavoprotein (R01588, EC 1.5.8.1). Catalysed by dimethylamine/trimethylamine dehydrogenase: EBB79_22970, EBB79_23890.
- Trimethylamine <=> Dimethylamine. Trimethylamine + H2O + Electron-transferring flavoprotein <=> Dimethylamine + Formaldehyde + Reduced electron-transferring flavoprotein (R02511, EC 1.5.8.2). Catalysed by dimethylamine/trimethylamine dehydrogenase: EBB79_22970, EBB79_23890.

The pathway described above: Microbial metabolism in diverse environments - Parasedimentitalea marina
KEGG pathway sedi01120
